TgondiiRH (maureencarey/paradigm): Arginine and proline metabolism
Organism: an organism or community that the file does not name
7 reactions.
The model file names no subsystems; reactions are grouped by the subsystem or pathway that their identifiers have in BiGG, VMH, KEGG or MetaCyc, so a group may be only a fragment of its pathway.

reaction | equation | compartment | EC | gene rule | PMID
ACOTAim: Acteylornithine transaminase  irreversible  mitochondrial | N-Acetyl-L-glutamate 5-semialdehyde + L-Glutamate -> N2-Acetyl-L-ornithine + 2-Oxoglutarate | mitochondrion | 2.6.1.11 | - | -
ORNTACim: Ornithine transacetylase  irreversible  mitochondrial | N2-Acetyl-L-ornithine + L-Glutamate -> N-Acetyl-L-glutamate + Ornithine | mitochondrion | 2.3.1.35 | - | -
ACGKm: Acetylglutamate kinase  mitochondrial | N-Acetyl-L-glutamate + ATP -> N-Acetyl-L-glutamyl 5-phosphate + ADP | mitochondrion | 2.7.2.8 | - | -
PRO1xm: Proline oxidase  NAD   mitochondrial | NAD+ + L-Proline -> 1-Pyrroline-5-carboxylate + 2 H+ + NADH | mitochondrion | 1.5.99.8, 1.5.1.2 | - | -
PTRCTA: Putrescine Transaminase | 2-Oxoglutarate [cytoplasm] + Putrescine [cytoplasm] -> 4-Aminobutanal [cytoplasm] + L_Glutamate [cytosol] | several | 2.6.1.29, 2.6.1.82 | - | -
ABUTD: Aminobutyraldehyde dehydrogenase | 4-Aminobutanal + H2O + NAD+ -> 4-Aminobutanoate + 2 H+ + NADH | cytoplasm | 1.2.1.3, 1.2.1.-, 1.2.1.19 | - | -
SPMS: Spermidine synthase | S-Adenosylmethioninamine + Putrescine -> 5-Methylthioadenosine + H+ + Spermidine | cytoplasm | 2.5.1.16 | - | -